Amino Acid Metabolism in an organism or community that the file does not name
Subsystem of JX_bin_10_pep (JianfengLiu1/Biohydrogen_GEMs_iMeta), a genome-scale metabolic model of an organism or community that the file does not name. It holds 31 reactions and 5 genes.
The model file names no subsystems; reactions are grouped by the subsystem or pathway that their identifiers have in BiGG, VMH, KEGG or MetaCyc, so a group may be only a fragment of its pathway.

- O-Acetyl-L-serine + Reduced thioredoxin + Thiosulfate → Acetate + L-Cysteine + Sulfite + Oxidized thioredoxin + H+ in the cytosol. O3-Acetyl-L-serine acetate-lyase (adding hydrogen sulfide), encoded by JX_bin_10_GM001520.
- Gly-Cys + H2O ⇌ L-Cysteine + Glycine + H+ in the cytosol. Gly-Cys aminopeptidase, encoded by JX_bin_10_GM001437.
- Gly asn L + H2O ⇌ L-Asparagine + Glycine in the cytosol. Aminopeptidase, encoded by JX_bin_10_GM001437.
- Gly asp L + H2O ⇌ L-Aspartate + Glycine in the cytosol. Aminopeptidase, encoded by JX_bin_10_GM001437.
- Ala L asp L + H2O ⇌ L-Alanine + L-Aspartate in the cytosol. Aminopeptidase, encoded by JX_bin_10_GM001437.
- Ala-Gln + H2O ⇌ L-Alanine + L-Glutamine in the cytosol. Aminopeptidase, encoded by JX_bin_10_GM001437.
- H2O + H+ + Met L ala L C8H16N2O3S ⇌ L-Alanine + L-Methionine in the cytosol. Aminopeptidase, encoded by JX_bin_10_GM001437.
- Ala-L-Thr-L + H2O ⇌ L-Alanine + L-Threonine in the cytosol. Aminopeptidase, encoded by JX_bin_10_GM001437.
- L-alanylglycine + H2O ⇌ L-Alanine + Glycine in the cytosol. Aminopeptidase, encoded by JX_bin_10_GM001437.
- Ala L glu L + H2O ⇌ L-Alanine + L-Glutamate in the cytosol. Aminopeptidase, encoded by JX_bin_10_GM001437.
- Ala-Leu + H2O ⇌ L-Alanine + L-Leucine in the cytosol. Aminopeptidase, encoded by JX_bin_10_GM001437.
- Ala-His + H2O ⇌ L-Alanine + L-Histidine in the cytosol. Aminopeptidase, encoded by JX_bin_10_GM001437.
- Gly-Leu + H2O ⇌ Glycine + L-Leucine + H+ in the cytosol. Gly-Leu aminopeptidase, encoded by JX_bin_10_GM001437.
- Gly-Gln + H2O ⇌ L-Glutamine + Glycine in the cytosol. Aminopeptidase, encoded by JX_bin_10_GM001437.
- Glyceraldehyde 3-phosphate + L-Glutamine + Alpha-D-Ribose 5-phosphate → L-Glutamate + 3 H2O + H+ + Phosphate + Pyridoxal 5'-phosphate in the cytosol. Pyridoxal-5-phosphate synthase, encoded by JX_bin_10_GM000991.
- Gly glu L + H2O ⇌ L-Glutamate + Glycine in the cytosol. Aminopeptidase, encoded by JX_bin_10_GM001437.
- N2-Acetyl-L-ornithine + L-Glutamate ⇌ N-Acetyl-L-glutamate + Ornithine in the cytosol. Ornithine transacetylase (EC 2.3.1.35), encoded by JX_bin_10_GM000776.
- Gly-Met + H2O ⇌ Glycine + L-Methionine in the cytosol. Aminopeptidase, encoded by JX_bin_10_GM001437.
- Gly-Phe + H2O ⇌ Glycine + L-Phenylalanine + H+ in the cytosol. Gly-Phe aminopeptidase, encoded by JX_bin_10_GM001437.
- Gly-Tyr + H2O ⇌ Glycine + L-Tyrosine + H+ in the cytosol. Gly-Try aminopeptidase, encoded by JX_bin_10_GM001437.
- Glyceraldehyde 3-phosphate + L-Glutamine + D-Ribulose 5-phosphate → L-Glutamate + 3 H2O + H+ + Phosphate + Pyridoxal 5'-phosphate in the cytosol. Pyridoxal-5-phosphate synthase, encoded by JX_bin_10_GM000991.
- H2O + L-Threonine O-3-phosphate ⇌ Phosphate + L-Threonine in the cytosol. Phospho-threonine phosphatase, no gene assigned.
- Gly pro L C7H12N2O3 + H2O → Glycine + H+ + L-Proline in the cytosol. Aminopeptidase, encoded by JX_bin_10_GM001437.
- H2O + Proline-histidine-glutamine tripeptide → L-Glutamate + L-Histidine + L-Proline in the cytosol. Aminopeptidase, encoded by JX_bin_10_GM001437.
- H2O + Lysine-glutamine-glycine tripeptide → L-Glutamate + Glycine + L-Lysine in the cytosol. Aminopeptidase, encoded by JX_bin_10_GM001437.
- Glycine-glycine-glutamine tripeptide + H2O → L-Glutamine + 2 Glycine in the cytosol. Aminopeptidase, encoded by JX_bin_10_GM001437.
- H2O + Serine-glutamine-glycine tripeptide → L-Glutamate + Glycine + L-Serine in the cytosol. Aminopeptidase, encoded by JX_bin_10_GM001437.
- Acetyl-CoA + 2-Oxoglutarate + H2O + 2 H+ → Coenzyme A + 2 Hydroxybutane 1 2 4 tricarboxylate C7H7O7 in the cytosol. Homocitrate synthase, encoded by JX_bin_10_GM001322.
- Isobutyryl-CoA + Phosphate → Coenzyme A + Isobutyryl phosphate in the cytosol. Isobutyryl phosphotransacetylase, no gene assigned.
- ADP + Isobutyryl phosphate → 2 methylpropanoic acid + ATP in the cytosol. Isobutyryl p acyl kinase, no gene assigned.
- 2 methylpropanoic acid [cytosol] + H+ [cytosol] ⇌ 2 methylpropanoic acid [extracellular space] + H+ [extracellular space]. 2 methylpropanoic acid transport H symport, no gene assigned.

Genes: JX_bin_10_GM001520, JX_bin_10_GM001437, JX_bin_10_GM001322, JX_bin_10_GM000776, JX_bin_10_GM000991